Glycolysis / Gluconeogenesis in Gardnerella vaginalis
Subsystem of 2702.466 (emmamglass/bacterialvaginosis_interactions), a genome-scale metabolic model of Gardnerella vaginalis. It holds 16 reactions and 20 genes.
The model file names no subsystems; reactions are grouped by the subsystem or pathway that their identifiers have in BiGG, VMH, KEGG or MetaCyc, so a group may be only a fragment of its pathway.
Gene identifiers with a prefix, such as gva:HMPREF0424_0663, appear to be sequence matches in KEGG and can belong to other species.

- NAD + L-Lactate <-> NADH + Pyruvate + H+ in the cytosol. (S)-Lactate:NAD+ oxidoreductase (EC 1.1.1.27), encoded by gva:HMPREF0424_0663 or gvg:HMPREF0421_20527.
- Pyruvate + TPP + H+ -> CO2 + 2-Hydroxyethyl-ThPP in the cytosol. pyruvate dehydrogenase E1 component alpha subunit (EC 1.2.4.1, 2.2.1.6, 4.1.1.1), encoded by gvg:HMPREF0421_20896.
- 3-Phosphoglycerate + ATP <-> 1,3-Bisphospho-D-glycerate + ADP in the cytosol. 3-PGK (EC 2.7.2.3), encoded by gvg:HMPREF0421_20767 or dsd:GD606_04755.
- NAD + Phosphate + Glyceraldehyde3-phosphate <-> NADH + H+ + 1,3-Bisphospho-D-glycerate in the cytosol. 3-phosphoglyceraldehyde dehydrogenase (EC 1.2.1.12, 1.2.1.59), encoded by gvg:HMPREF0421_21168.
- 3-Phosphoglycerate <-> 2-Phospho-D-glycerate in the cytosol. 2-Phospho-D-glycerate 2,3-phosphomutase (EC 5.4.2.1, 5.4.2.11, 5.4.2.12), encoded by bcho:BcFMB_06125 or mib:UY43_C0001G0586 or bths:CNY62_11350.
- 2-Phospho-D-glycerate <-> H2O + Phosphoenolpyruvate in the cytosol. 14-3-2-protein (EC 4.2.1.11), encoded by gva:HMPREF0424_0662.
- Ethanol + NAD <-> Acetaldehyde + NADH + H+ in the cytosol. ALCOHOL-DEHYDROG-RXN (EC 1.1.1.1, 1.1.1.71), encoded by gvg:HMPREF0421_20841 or gvh:HMPREF9231_0240.
- 1,6-di-O-phosphonato-beta-D-fructofuranose <-> Glycerone-phosphate + Glyceraldehyde3-phosphate in the cytosol. 1,6-Diphosphofructose aldolase (EC 4.1.2.13), encoded by gvg:HMPREF0421_20056.
- Glyceraldehyde3-phosphate <-> Glycerone-phosphate in the cytosol. Triosephosphate Isomerase (EC 5.3.1.1), encoded by gvg:HMPREF0421_20768.
- ATP + beta-D-Glucose <-> ADP + H+ + beta-D-Glucose 6-phosphate in the cytosol. Glucokinase (EC 2.7.1.1, 2.7.1.2), encoded by gvg:HMPREF0421_20174.
- D-glucose-6-phosphate <-> beta-D-Glucose 6-phosphate in the cytosol. Glucose-6-Phosphate Isomerase (EC 5.1.3.15, 5.3.1.9), encoded by sniv:SFSGTM_15350 or gvh:HMPREF9231_0314.
- beta-D-Glucose 6-phosphate <-> D-fructose-6-phosphate in the cytosol. Glucose-6-Phosphate Isomerase (EC 5.3.1.9), encoded by sniv:SFSGTM_15350 or gvh:HMPREF9231_0314.
- Glucose-1-phosphate <-> D-glucose-6-phosphate in the cytosol. Phosphoglucomutase (EC 5.4.2.2, 5.4.2.5), encoded by gva:HMPREF0424_0298 or stur:STURON_00823.
- H2O + Glucose-1-phosphate -> Phosphate + ALPHA-D-GLUCOSE in the cytosol. Alpha-D-Glucose-1-Phosphate Phosphohydrolase (EC 3.1.3.10), encoded by gvh:HMPREF9231_1023.
- ATP + ALPHA-D-GLUCOSE <-> ADP + H+ + 6-O-phosphonato-alpha-D-glucopyranose in the cytosol. ATP:alpha-D-glucose 6-phosphotransferase (EC 2.7.1.1, 2.7.1.2), encoded by gvg:HMPREF0421_20174.
- 6-O-phosphonato-alpha-D-glucopyranose <-> 6-O-phosphonato-beta-D-fructofuranose in the cytosol. RXN-6182 (EC 5.3.1.9), encoded by sniv:SFSGTM_15350 or gvh:HMPREF9231_0314.

Genes: gva:HMPREF0424_0663, gvg:HMPREF0421_20527, gvg:HMPREF0421_20768, gvg:HMPREF0421_20767, dsd:GD606_04755, bcho:BcFMB_06125, mib:UY43_C0001G0586, bths:CNY62_11350, sniv:SFSGTM_15350, gvh:HMPREF9231_0314, gvg:HMPREF0421_20841, gvh:HMPREF9231_0240, gvg:HMPREF0421_20056, gvg:HMPREF0421_20174, gva:HMPREF0424_0298, stur:STURON_00823, gvh:HMPREF9231_1023, gvg:HMPREF0421_20896, gvg:HMPREF0421_21168, gva:HMPREF0424_0662